Pathway: Cysteine and methionine metabolism - Brachybacterium sp. NBEC-018
KEGG pathway brha00270
Organism: Brachybacterium sp. NBEC-018 (Prokaryotes > Bacteria > Actinomycetota > Brachybacterium)
Genes are placed on KEGG's reference pathway by orthology. The organism may not use every step.
Only part of this genome's gene assignments is listed here.
Class: Metabolism > Amino acid metabolism

## Methionine degradation (module M00035, partly present)
(1) L-Methionine => S-Adenosyl-L-methionine. Orthophosphate + Diphosphate + S-Adenosyl-L-methionine <=> ATP + L-Methionine + H2O (R00177, EC 2.5.1.6). Catalysed by S-adenosylmethionine synthetase: metK (NLU66_12565).
(2) S-Adenosyl-L-methionine => S-Adenosyl-L-homocysteine. Reaction R04858.
(3) S-Adenosyl-L-homocysteine => L-Homocysteine. Reaction R00192.
(4) L-Serine + L-Homocysteine => L-Cystathionine. L-Serine + L-Homocysteine <=> L-Cystathionine + H2O (R01290, EC 4.2.1.22). Catalysed by cystathionine beta-synthase: NLU66_05430.

## Further reactions
5'-Methylthioadenosine => 5-Methylthio-D-ribose. 5'-Methylthioadenosine + H2O <=> Adenine + 5-Methylthio-D-ribose (R01401, EC 3.2.2.9). Catalysed by adenosylhomocysteine nucleosidase: mtnN (NLU66_17235).
5'-Methylthioadenosine => S-Methyl-5-thio-D-ribose 1-phosphate. 5'-Methylthioadenosine + Orthophosphate <=> Adenine + S-Methyl-5-thio-D-ribose 1-phosphate (R01402, EC 2.4.2.28). Catalysed by purine-nucleoside/S-methyl-5'-thioadenosine phosphorylase / adenosine deaminase: pgeF (NLU66_14625).
L-Aspartate => 4-Phospho-L-aspartate. ATP + L-Aspartate <=> ADP + 4-Phospho-L-aspartate (R00480, EC 2.7.2.4). Catalysed by aspartate kinase: NLU66_05500.
L-Aspartate 4-semialdehyde <=> L-Homoserine. L-Homoserine + NAD+ <=> L-Aspartate 4-semialdehyde + NADH + H+ (R01773, EC 1.1.1.3). Catalysed by homoserine dehydrogenase: NLU66_09920.
L-Aspartate 4-semialdehyde <=> L-Homoserine. L-Homoserine + NADP+ <=> L-Aspartate 4-semialdehyde + NADPH + H+ (R01775, EC 1.1.1.3). Catalysed by homoserine dehydrogenase: NLU66_09920.
L-Homoserine <=> O-Succinyl-L-homoserine. Succinyl-CoA + L-Homoserine <=> CoA + O-Succinyl-L-homoserine (R01777, EC 2.3.1.46). Catalysed by homoserine O-acetyltransferase/O-succinyltransferase: NLU66_12835.
L-Homoserine => O-Phospho-L-homoserine. ATP + L-Homoserine <=> ADP + O-Phospho-L-homoserine (R01771, EC 2.7.1.39). Catalysed by homoserine kinase: thrB (NLU66_09930).
S-Adenosyl-L-homocysteine => S-Ribosyl-L-homocysteine. S-Adenosyl-L-homocysteine + H2O <=> S-Ribosyl-L-homocysteine + Adenine (R00194, EC 3.2.2.9). Catalysed by adenosylhomocysteine nucleosidase: mtnN.
L-Serine <=> O-Acetyl-L-serine. L-Serine + Acetyl-CoA <=> O-Acetyl-L-serine + CoA (R00586, EC 2.3.1.30). Catalysed by serine O-acetyltransferase: cysE (NLU66_14005).
L-Homoserine => O-Acetyl-L-homoserine. Acetyl-CoA + L-Homoserine <=> CoA + O-Acetyl-L-homoserine (R01776, EC 2.3.1.31). Catalysed by homoserine O-acetyltransferase/O-succinyltransferase: NLU66_12835.
O-Phospho-L-serine <=> 3-Phosphonooxypyruvate. O-Phospho-L-serine + 2-Oxoglutarate <=> 3-Phosphonooxypyruvate + L-Glutamate (R04173, EC 2.6.1.52). Catalysed by phosphoserine aminotransferase: serC (NLU66_13235).
3-Phosphonooxypyruvate <=> 3-Phospho-D-glycerate. 3-Phospho-D-glycerate + NAD+ <=> 3-Phosphonooxypyruvate + NADH + H+ (R01513, EC 1.1.1.95). Catalysed by D-3-phosphoglycerate dehydrogenase / 2-oxoglutarate reductase: serA (NLU66_10275).

## Modules complete in this genome
Cysteine biosynthesis, serine => cysteine (M00021)
